Pathway: Quorum sensing - Acidovorax sp. JMULE5
KEGG pathway aciv02024
Organism: Acidovorax sp. JMULE5 (Prokaryotes > Bacteria > Betaproteobacteria > Acidovorax)
The steps and any description are KEGG's general ones. This genome's genes are matched to them by orthology.
Only part of this genome's gene assignments is listed here.
Class: Cellular Processes > Cellular community - prokaryotes

[Genes]
EXV95_16665: long-chain fatty acid--CoA ligase [K01897; EC 6.2.1.3]
EXV95_21670: branched-chain amino acid ABC transporter permease [K01997]
EXV95_06170: branched-chain amino acid ABC transporter permease [K01998]
EXV95_00820: ABC transporter substrate-binding protein [K01999]
EXV95_05525: branched-chain amino acid ABC transporter substrate-binding protein [K01999]
EXV95_06825: ABC transporter substrate-binding protein [K01999]
EXV95_16675: amino acid ABC transporter substrate-binding protein [K01999]
EXV95_20755: ABC transporter substrate-binding protein [K01999]
EXV95_17945: ABC transporter substrate-binding protein [K02035]
EXV95_01425: ABC transporter ATP-binding protein [K02052]
flhC (EXV95_24095): flagellar transcriptional activator FlhC [K02402]
flhD (EXV95_24100): flagellar transcriptional activator FlhD [K02403]
secA (EXV95_22085): preprotein translocase subunit SecA [K03070; EC 7.4.2.8]
secB (EXV95_10840): preprotein translocase subunit SecB [K03071]
secE (EXV95_18655): preprotein translocase subunit SecE [K03073]
secG (EXV95_09160): preprotein translocase subunit SecG [K03075]
secY (EXV95_13945): preprotein translocase subunit SecY [K03076]
ftsY (EXV95_10955): fused signal recognition particle receptor [K03110]
yajC (EXV95_15695): preprotein translocase subunit YajC [K03210]
yidC (EXV95_16305): YidC/Oxa1 family membrane protein insertase [K03217]
trbL (EXV95_19060): type IV secretion system protein TrbL [K07344]
ribD (EXV95_09220): diaminohydroxyphosphoribosylaminopyrimidine deaminase / 5-amino-6-(5-phosphoribosylamino)uracil reductase [K11752; EC 3.5.4.26, 1.1.1.193]
adeC (EXV95_03215): AdeC/AdeK/OprM family multidrug efflux complex outer membrane factor [K18139]
EXV95_05245: efflux transporter outer membrane subunit [K18139]
EXV95_18605: efflux transporter outer membrane subunit [K18139]
trbB (EXV95_19030): type IV secretion system protein TrbB [K20527; EC 7.4.2.8]
trbG (EXV95_19070): type IV secretion system protein TrbG [K20532]
